Carbon metabolism - Yersinia pestis El Dorado
KEGG pathway ypl01200
Organism: Yersinia pestis El Dorado (Prokaryotes > Bacteria > Enterobacteria > Yersinia)
Projected from a reference pathway through KEGG orthologs, so not all of it need apply to this organism.
Class: Pathway map

Pentose phosphate pathway (Pentose phosphate cycle) (module M00004, complete in this genome):
Step 1: beta-D-Glucose 6-phosphate => D-Glucono-1,5-lactone 6-phosphate. beta-D-Glucose 6-phosphate + NADP+ <=> D-Glucono-1,5-lactone 6-phosphate + NADPH + H+ (R02736, EC 1.1.1.363, 1.1.1.49). Catalysed by glucose-6-phosphate 1-dehydrogenase: zwf (CH46_3045). Alternatively: beta-D-Glucose 6-phosphate + NAD+ <=> D-Glucono-1,5-lactone 6-phosphate + NADH + H+ (R10907, EC 1.1.1.363). Catalysed by glucose-6-phosphate 1-dehydrogenase: zwf.
Step 2: D-Glucono-1,5-lactone 6-phosphate => 6-Phospho-D-gluconate. D-Glucono-1,5-lactone 6-phosphate + H2O <=> 6-Phospho-D-gluconate (R02035, EC 3.1.1.31). Catalysed by 6-phosphogluconolactonase: CH46_3984.
Step 3: 6-Phospho-D-gluconate => D-Ribulose 5-phosphate. 6-Phospho-D-gluconate + NADP+ <=> D-Ribulose 5-phosphate + CO2 + NADPH + H+ (R01528, EC 1.1.1.44). Catalysed by 6-phosphogluconate dehydrogenase: gnd (CH46_3585). Alternatively: 6-Phospho-D-gluconate + NAD+ <=> D-Ribulose 5-phosphate + CO2 + NADH + H+ (R10221, EC 1.1.1.343). Catalysed by 6-phosphogluconate dehydrogenase: gnd.
Step 4: D-Ribulose 5-phosphate <=> D-Xylulose 5-phosphate (R01529, EC 5.1.3.1). Catalysed by ribulose-phosphate 3-epimerase: rpe (CH46_761).
Step 5: From the product of step 3: D-Ribulose 5-phosphate <=> D-Ribose 5-phosphate. D-Ribose 5-phosphate <=> D-Ribulose 5-phosphate (R01056, EC 5.3.1.6). Catalysed by ribose 5-phosphate isomerase A: rpiA (CH46_3), rpiA (CH46_3837); ribose 5-phosphate isomerase B: rpiB (CH46_1742).
Step 6: D-Ribose 5-phosphate + D-Xylulose 5-phosphate <=> Sedoheptulose 7-phosphate + D-Glyceraldehyde 3-phosphate. Sedoheptulose 7-phosphate + D-Glyceraldehyde 3-phosphate <=> D-Ribose 5-phosphate + D-Xylulose 5-phosphate (R01641, EC 2.2.1.1). Catalysed by transketolase: CH46_1781, CH46_1782, tkt (CH46_4221).
Step 7: Sedoheptulose 7-phosphate + D-Glyceraldehyde 3-phosphate <=> D-Erythrose 4-phosphate + D-Fructose 6-phosphate (R08575, EC 2.2.1.2). Catalysed by transaldolase: tal (CH46_449).
Step 8: D-Erythrose 4-phosphate + D-Xylulose 5-phosphate <=> D-Fructose 6-phosphate + D-Glyceraldehyde 3-phosphate. D-Fructose 6-phosphate + D-Glyceraldehyde 3-phosphate <=> D-Erythrose 4-phosphate + D-Xylulose 5-phosphate (R01067, EC 2.2.1.1). Catalysed by transketolase: CH46_1781, CH46_1782, tkt.
Step 9: D-Fructose 6-phosphate <=> alpha-D-Glucose 6-phosphate. alpha-D-Glucose 6-phosphate <=> D-Fructose 6-phosphate (R13199, EC 5.3.1.9). Catalysed by glucose-6-phosphate isomerase: pgi (CH46_1369).
Step 10: alpha-D-Glucose 6-phosphate <=> beta-D-Glucose 6-phosphate (R02739, EC 5.3.1.9). Catalysed by glucose-6-phosphate isomerase: pgi.

Glycolysis (Embden-Meyerhof pathway), glucose => pyruvate (module M00001, complete in this genome):
Step 1: alpha-D-Glucose => alpha-D-Glucose 6-phosphate. ATP + alpha-D-Glucose <=> ADP + alpha-D-Glucose 6-phosphate (R01786, EC 2.7.1.2). Catalysed by glucokinase: glk (CH46_2130).
Step 2: alpha-D-Glucose 6-phosphate <=> D-Fructose 6-phosphate. Reaction R13199 (pgi), as in step 9 of module M00004.
Step 3: D-Fructose 6-phosphate => D-Fructose 1,6-bisphosphate. ATP + D-Fructose 6-phosphate <=> ADP + D-Fructose 1,6-bisphosphate (R00756, EC 2.7.1.11). Catalysed by 6-phosphofructokinase 1: pfkA (CH46_837).
Step 4: D-Fructose 1,6-bisphosphate <=> Glycerone phosphate + D-Glyceraldehyde 3-phosphate (R01068, EC 4.1.2.13). Catalysed by fructose-bisphosphate aldolase, class II: CH46_1096, fbaA (CH46_4227).
Step 5: Glycerone phosphate <=> D-Glyceraldehyde 3-phosphate. D-Glyceraldehyde 3-phosphate <=> Glycerone phosphate (R01015, EC 5.3.1.1). Catalysed by triosephosphate isomerase (TIM): tpiA (CH46_829).
Step 6: D-Glyceraldehyde 3-phosphate <=> 3-Phospho-D-glyceroyl phosphate. D-Glyceraldehyde 3-phosphate + Orthophosphate + NAD+ <=> 3-Phospho-D-glyceroyl phosphate + NADH + H+ (R01061, EC 1.2.1.12). Catalysed by glyceraldehyde 3-phosphate dehydrogenase (phosphorylating): gap (CH46_2956).
Step 7: 3-Phospho-D-glyceroyl phosphate <=> 3-Phospho-D-glycerate. ATP + 3-Phospho-D-glycerate <=> ADP + 3-Phospho-D-glyceroyl phosphate (R01512, EC 2.7.2.3). Catalysed by phosphoglycerate kinase: CH46_4226.
Step 8: 3-Phospho-D-glycerate <=> 2-Phospho-D-glycerate. 2-Phospho-D-glycerate <=> 3-Phospho-D-glycerate (R01518, EC 5.4.2.11, 5.4.2.12). Catalysed by 2,3-bisphosphoglycerate-dependent phosphoglycerate mutase: gpmA (CH46_4000); 2,3-bisphosphoglycerate-independent phosphoglycerate mutase: gpmI (CH46_850); 2,3-bisphosphoglycerate-dependent phosphoglycerate mutase: CH46_459.
Step 9: 2-Phospho-D-glycerate <=> Phosphoenolpyruvate. 2-Phospho-D-glycerate <=> Phosphoenolpyruvate + H2O (R00658, EC 4.2.1.11). Catalysed by enolase 1/2/3: eno (CH46_1713).
Step 10: Phosphoenolpyruvate => Pyruvate. ATP + Pyruvate <=> ADP + Phosphoenolpyruvate (R00200, EC 2.7.1.40). Catalysed by pyruvate kinase: pyk (CH46_2710), pyk (CH46_3047).

Citrate cycle (TCA cycle, Krebs cycle) (module M00009, complete in this genome):
Step 1: Acetyl-CoA + Oxaloacetate <=> Citrate. Citrate + CoA <=> Acetyl-CoA + H2O + Oxaloacetate (R00351, EC 2.3.3.1). Catalysed by citrate synthase: gltA (CH46_4029).
Step 2: Citrate => Isocitrate. Citrate <=> cis-Aconitate + H2O (R01325, EC 4.2.1.3). Catalysed by aconitate hydratase 2 / 2-methylisocitrate dehydratase: acnB (CH46_1675); aconitate hydratase A / 2-methylisocitrate dehydratase: acnA (CH46_2892). Then: Isocitrate <=> cis-Aconitate + H2O (R01900, EC 4.2.1.3). Catalysed by aconitate hydratase 2 / 2-methylisocitrate dehydratase: acnB; aconitate hydratase A / 2-methylisocitrate dehydratase: acnA. Alternatively: Citrate <=> Isocitrate (R01324, EC 4.2.1.3). Catalysed by aconitate hydratase 2 / 2-methylisocitrate dehydratase: acnB; aconitate hydratase A / 2-methylisocitrate dehydratase: acnA.
Step 3: Isocitrate => 2-Oxoglutarate. Isocitrate + NADP+ <=> Oxalosuccinate + NADPH + H+ (R01899, EC 1.1.1.42). Catalysed by isocitrate dehydrogenase: icd (CH46_3484). Then: Oxalosuccinate <=> 2-Oxoglutarate + CO2 (R00268, EC 1.1.1.42). Catalysed by isocitrate dehydrogenase: icd. Alternatively: Isocitrate + NADP+ <=> 2-Oxoglutarate + CO2 + NADPH + H+ (R00267, EC 1.1.1.42). Catalysed by isocitrate dehydrogenase: icd.
Step 4: 2-Oxoglutarate + Enzyme N6-(lipoyl)lysine => [Dihydrolipoyllysine-residue succinyltransferase] S-succinyldihydrolipoyllysine. 2-Oxoglutarate + Thiamin diphosphate <=> 3-Carboxy-1-hydroxypropyl-ThPP + CO2 (R00621, EC 1.2.4.2). Catalysed by 2-oxoglutarate dehydrogenase E1 component: sucA (CH46_4024). Then: 3-Carboxy-1-hydroxypropyl-ThPP + Enzyme N6-(lipoyl)lysine <=> [Dihydrolipoyllysine-residue succinyltransferase] S-succinyldihydrolipoyllysine + Thiamin diphosphate (R03316, EC 1.2.4.2). Catalysed by 2-oxoglutarate dehydrogenase E1 component: sucA. Alternatively: 2-Oxoglutarate + Enzyme N6-(lipoyl)lysine <=> [Dihydrolipoyllysine-residue succinyltransferase] S-succinyldihydrolipoyllysine + CO2 (R01700, EC 1.2.4.2). Catalysed by 2-oxoglutarate dehydrogenase E1 component: sucA.
Step 5: [Dihydrolipoyllysine-residue succinyltransferase] S-succinyldihydrolipoyllysine => Succinyl-CoA + Enzyme N6-(dihydrolipoyl)lysine. Succinyl-CoA + Enzyme N6-(dihydrolipoyl)lysine <=> CoA + [Dihydrolipoyllysine-residue succinyltransferase] S-succinyldihydrolipoyllysine (R02570, EC 2.3.1.61). Catalysed by 2-oxoglutarate dehydrogenase E2 component (dihydrolipoamide succinyltransferase): sucB (CH46_4023).
Step 6: Enzyme N6-(dihydrolipoyl)lysine => Enzyme N6-(lipoyl)lysine. Enzyme N6-(dihydrolipoyl)lysine + NAD+ <=> Enzyme N6-(lipoyl)lysine + NADH + H+ (R07618, EC 1.8.1.4). Catalysed by dihydrolipoyl dehydrogenase: CH46_1140, lpdA (CH46_1673).
Step 7: Succinyl-CoA <=> Succinate. ATP + Succinate + CoA <=> ADP + Orthophosphate + Succinyl-CoA (R00405, EC 6.2.1.5). Catalysed by succinyl-CoA synthetase alpha subunit: sucD (CH46_4021); succinyl-CoA synthetase beta subunit: sucC (CH46_4022).
Step 8: Succinate <=> Fumarate. Quinone + Succinate <=> Hydroquinone + Fumarate (R02164, EC 1.3.5.1). Catalysed by succinate dehydrogenase flavoprotein subunit: sdhA (CH46_4026); succinate dehydrogenase iron-sulfur subunit: sdhB (CH46_4025); succinate dehydrogenase cytochrome b subunit: sdhC (CH46_4028); succinate dehydrogenase membrane anchor subunit: sdhD (CH46_4027); succinate dehydrogenase flavoprotein subunit: frdA (CH46_555); succinate dehydrogenase iron-sulfur subunit: frdB (CH46_556); succinate dehydrogenase subunit C: frdC (CH46_557); succinate dehydrogenase subunit D: frdD (CH46_558).
Step 9: Fumarate <=> (S)-Malate. (S)-Malate <=> Fumarate + H2O (R01082, EC 4.2.1.2). Catalysed by fumarate hydratase, class I: fumA (CH46_1760); fumarate hydratase, class II: fumC (CH46_2850).
Step 10: (S)-Malate <=> Oxaloacetate. (S)-Malate + NAD+ <=> Oxaloacetate + NADH + H+ (R00342, EC 1.1.1.37). Catalysed by malate dehydrogenase: mdh (CH46_1572).

Glyoxylate cycle (module M00012, complete in this genome):
Step 1: Acetyl-CoA + Oxaloacetate <=> Citrate. Reaction R00351 (gltA), as in step 1 of module M00009.
Step 2: Citrate => cis-Aconitate. Reaction R01325 (acnB, acnA), as in step 2 of module M00009.
Step 3: cis-Aconitate => Isocitrate. Reaction R01900 (acnB, acnA), as in step 2 of module M00009.
Step 4: Isocitrate => Glyoxylate. Isocitrate <=> Succinate + Glyoxylate (R00479, EC 4.1.3.1). Catalysed by isocitrate/methylisocitrate lyase: aceA (CH46_1361).
Step 5: Acetyl-CoA + Glyoxylate <=> (S)-Malate. (S)-Malate + CoA <=> Acetyl-CoA + H2O + Glyoxylate (R00472, EC 2.3.3.9). Catalysed by malate synthase: aceB (CH46_1360).
Step 6: (S)-Malate <=> Oxaloacetate. Reaction R00342 (mdh), as in step 10 of module M00009.

Entner-Doudoroff pathway, glucose-6P => glyceraldehyde-3P + pyruvate (module M00008, complete in this genome):
Step 1: beta-D-Glucose 6-phosphate => D-Glucono-1,5-lactone 6-phosphate. Reaction R02736 (zwf), as in step 1 of module M00004.
Step 2: D-Glucono-1,5-lactone 6-phosphate => 6-Phospho-D-gluconate. Reaction R02035 (CH46_3984), as in step 2 of module M00004.
Step 3: 6-Phospho-D-gluconate => 2-Dehydro-3-deoxy-6-phospho-D-gluconate. 6-Phospho-D-gluconate <=> 2-Dehydro-3-deoxy-6-phospho-D-gluconate + H2O (R02036, EC 4.2.1.12). Catalysed by phosphogluconate dehydratase: edd (CH46_2581).
Step 4: 2-Dehydro-3-deoxy-6-phospho-D-gluconate <=> D-Glyceraldehyde 3-phosphate + Pyruvate (R05605, EC 4.1.2.14). Catalysed by 2-dehydro-3-deoxyphosphogluconate aldolase / (4S)-4-hydroxy-2-oxoglutarate aldolase: eda (CH46_3043).

Glycine cleavage system (module M00621, complete in this genome):
Step 1: Glycine + Lipoylprotein <=> [Protein]-S8-aminomethyldihydrolipoyllysine + CO2 (R03425, EC 1.4.4.2). Catalysed by glycine cleavage system P protein (glycine dehydrogenase): gcvP (CH46_13).
Step 2: [Protein]-S8-aminomethyldihydrolipoyllysine + Tetrahydrofolate <=> Dihydrolipoylprotein + 5,10-Methylenetetrahydrofolate + Ammonia (R04125, EC 2.1.2.10). Catalysed by glycine cleavage system T protein (aminomethyltransferase): gcvT (CH46_11).
Step 3: Dihydrolipoylprotein => Lipoylprotein. Dihydrolipoylprotein + NAD+ <=> Lipoylprotein + NADH + H+ (R03815, EC 1.8.1.4). Catalysed by dihydrolipoyl dehydrogenase: CH46_1140, lpdA.
Step 4: From the substrate of step 2: Glycine + Tetrahydrofolate => Ammonia + 5,10-Methylenetetrahydrofolate. Glycine + Tetrahydrofolate + NAD+ <=> 5,10-Methylenetetrahydrofolate + Ammonia + CO2 + NADH + H+ (R01221, EC 1.4.1.27). Catalysed by glycine cleavage system P protein (glycine dehydrogenase): gcvP; dihydrolipoyl dehydrogenase: CH46_1140, lpdA; glycine cleavage system T protein (aminomethyltransferase): gcvT; glycine cleavage system H protein: gcvH (CH46_12).

Serine biosynthesis, glycerate-3P => serine (module M00020, complete in this genome):
Step 1: 3-Phospho-D-glycerate => 3-Phosphonooxypyruvate. 3-Phospho-D-glycerate + NAD+ <=> 3-Phosphonooxypyruvate + NADH + H+ (R01513, EC 1.1.1.95). Catalysed by D-3-phosphoglycerate dehydrogenase / 2-oxoglutarate reductase: CH46_3841, serA (CH46_4).
Step 2: 3-Phosphonooxypyruvate => O-Phospho-L-serine. O-Phospho-L-serine + 2-Oxoglutarate <=> 3-Phosphonooxypyruvate + L-Glutamate (R04173, EC 2.6.1.52). Catalysed by phosphoserine aminotransferase: serC (CH46_3739).
Step 3: O-Phospho-L-serine => L-Serine. O-Phospho-L-serine + H2O <=> L-Serine + Orthophosphate (R00582, EC 3.1.3.3). Catalysed by phosphoserine phosphatase: serB (CH46_473).

Pyruvate oxidation, pyruvate => acetyl-CoA (module M00307, complete in this genome):
Step 1: Pyruvate + Thiamin diphosphate => 2-(alpha-Hydroxyethyl)thiamine diphosphate. Pyruvate + Thiamin diphosphate <=> 2-(alpha-Hydroxyethyl)thiamine diphosphate + CO2 (R00014, EC 1.2.4.1). Catalysed by pyruvate dehydrogenase E1 component: aceE (CH46_1671).
Step 2: 2-(alpha-Hydroxyethyl)thiamine diphosphate + Enzyme N6-(lipoyl)lysine <=> [Dihydrolipoyllysine-residue acetyltransferase] S-acetyldihydrolipoyllysine + Thiamin diphosphate (R03270, EC 1.2.4.1). Catalysed by pyruvate dehydrogenase E1 component: aceE.
Step 3: [Dihydrolipoyllysine-residue acetyltransferase] S-acetyldihydrolipoyllysine => Acetyl-CoA + Enzyme N6-(dihydrolipoyl)lysine. Acetyl-CoA + Enzyme N6-(dihydrolipoyl)lysine <=> CoA + [Dihydrolipoyllysine-residue acetyltransferase] S-acetyldihydrolipoyllysine (R02569, EC 2.3.1.12). Catalysed by pyruvate dehydrogenase E2 component (dihydrolipoyllysine-residue acetyltransferase): aceF (CH46_1672).
  Alternative to steps 1-3: Pyruvate => Acetyl-CoA. Pyruvate + CoA + NAD+ <=> Acetyl-CoA + CO2 + NADH + H+ (R00209, EC 1.2.1.104). Catalysed by pyruvate dehydrogenase E1 component: aceE; dihydrolipoyl dehydrogenase: CH46_1140, lpdA; pyruvate dehydrogenase E2 component (dihydrolipoyllysine-residue acetyltransferase): aceF. Alternatively: 2 Reduced ferredoxin + Acetyl-CoA + CO2 + 2 H+ <=> 2 Oxidized ferredoxin + Pyruvate + CoA (R01196, EC 1.2.7.1). Catalysed by pyruvate-ferredoxin/flavodoxin oxidoreductase: nifJ (CH46_2773). Alternatively: Pyruvate + CoA + Oxidized flavodoxin <=> Acetyl-CoA + CO2 + Reduced flavodoxin (R10866, EC 1.2.8.1). Catalysed by pyruvate-ferredoxin/flavodoxin oxidoreductase: nifJ.
Step 4: Enzyme N6-(dihydrolipoyl)lysine => Enzyme N6-(lipoyl)lysine. Reaction R07618 (CH46_1140, lpdA), as in step 6 of module M00009.

Cysteine biosynthesis, serine => cysteine (module M00021, complete in this genome):
Step 1: L-Serine => O-Acetyl-L-serine. L-Serine + Acetyl-CoA <=> O-Acetyl-L-serine + CoA (R00586, EC 2.3.1.30). Catalysed by serine O-acetyltransferase: cysE (CH46_845).
Step 2: O-Acetyl-L-serine + Hydrogen sulfide => L-Cysteine. O-Acetyl-L-serine + Hydrogen sulfide <=> L-Cysteine + Acetate (R00897, EC 2.5.1.47). Catalysed by cysteine synthase: CH46_1036, CH46_1953, cysK (CH46_2110).

Phosphate acetyltransferase-acetate kinase pathway, acetyl-CoA => acetate (module M00579, complete in this genome):
Step 1: Acetyl-CoA <=> Acetyl phosphate. Acetyl-CoA + Orthophosphate <=> CoA + Acetyl phosphate (R00230, EC 2.3.1.8). Catalysed by phosphate acetyltransferase: pta (CH46_2550).
Step 2: Acetyl phosphate <=> Acetate. ATP + Acetate <=> ADP + Acetyl phosphate (R00315, EC 2.7.2.1). Catalysed by acetate kinase: ackA (CH46_2551).

Reductive pentose phosphate cycle (Calvin cycle) (module M00165, partly present):
Step 1: CO2 + D-Ribulose 1,5-bisphosphate => 3-Phospho-D-glycerate. Reaction R00024. No gene is listed for this step.
Step 2: 3-Phospho-D-glycerate <=> 3-Phospho-D-glyceroyl phosphate. Reaction R01512 (CH46_4226), as in step 7 of module M00001.
Step 3: 3-Phospho-D-glyceroyl phosphate <=> D-Glyceraldehyde 3-phosphate. Reaction R01061 (gap), as in step 6 of module M00001.
Step 4: D-Glyceraldehyde 3-phosphate <=> Glycerone phosphate. Reaction R01015 (tpiA), as in step 5 of module M00001.
Step 5: D-Glyceraldehyde 3-phosphate + Glycerone phosphate <=> D-Fructose 1,6-bisphosphate. Reaction R01068 (CH46_1096, fbaA), as in step 4 of module M00001.
Step 6: D-Fructose 1,6-bisphosphate => D-Fructose 6-phosphate. D-Fructose 1,6-bisphosphate + H2O <=> D-Fructose 6-phosphate + Orthophosphate (R00762, EC 3.1.3.11). Catalysed by fructose-1,6-bisphosphatase II: glpX (CH46_825); fructose-1,6-bisphosphatase I: CH46_1568.
Step 7: D-Fructose 6-phosphate + D-Glyceraldehyde 3-phosphate <=> D-Erythrose 4-phosphate + D-Xylulose 5-phosphate. Reaction R01067 (CH46_1781, CH46_1782, tkt), as in step 8 of module M00004.
Step 8: D-Erythrose 4-phosphate + Glycerone phosphate => Sedoheptulose 1,7-bisphosphate. Sedoheptulose 1,7-bisphosphate <=> Glycerone phosphate + D-Erythrose 4-phosphate (R01829, EC 4.1.2.13). Catalysed by fructose-bisphosphate aldolase, class II: CH46_1096, fbaA.
Step 9: From the product of step 7: D-Erythrose 4-phosphate + D-Fructose 6-phosphate <=> Sedoheptulose 7-phosphate + D-Glyceraldehyde 3-phosphate. Reaction R08575 (tal), as in step 7 of module M00004.
Step 10: From the product of step 8: Sedoheptulose 1,7-bisphosphate => Sedoheptulose 7-phosphate. Reaction R01845. No gene is listed for this step.
Step 11: Sedoheptulose 7-phosphate + D-Glyceraldehyde 3-phosphate <=> D-Ribose 5-phosphate + D-Xylulose 5-phosphate. Reaction R01641 (CH46_1781, CH46_1782, tkt), as in step 6 of module M00004.
Step 12: D-Ribose 5-phosphate <=> D-Ribulose 5-phosphate. Reaction R01056 (rpiA, rpiB), as in step 5 of module M00004.
Step 13: From the product of step 11: D-Xylulose 5-phosphate <=> D-Ribulose 5-phosphate. Reaction R01529 (rpe), as in step 4 of module M00004.
Step 14: D-Ribulose 5-phosphate => D-Ribulose 1,5-bisphosphate. ATP + D-Ribulose 5-phosphate <=> ADP + D-Ribulose 1,5-bisphosphate (R01523, EC 2.7.1.19). Catalysed by phosphoribulokinase: CH46_738.

Reductive citrate cycle (Arnon-Buchanan cycle) (module M00173, partly present):
Step 1: Acetyl-CoA <=> Pyruvate. Reaction R01196 (nifJ), as in the alternative to steps 1-3 of module M00307. Alternatively: Reaction R10866 (nifJ), as in the alternative to steps 1-3 of module M00307.
Step 2: Pyruvate => Phosphoenolpyruvate. ATP + Pyruvate + H2O <=> AMP + Phosphoenolpyruvate + Orthophosphate (R00199, EC 2.7.9.2). Catalysed by pyruvate, water dikinase: ppsA (CH46_2696).
Step 3: Phosphoenolpyruvate => Oxaloacetate. Orthophosphate + Oxaloacetate <=> H2O + Phosphoenolpyruvate + CO2 (R00345, EC 4.1.1.31). Catalysed by phosphoenolpyruvate carboxylase: CH46_1129.
Step 4: Oxaloacetate <=> (S)-Malate. Reaction R00342 (mdh), as in step 10 of module M00009.
Step 5: (S)-Malate <=> Fumarate. Reaction R01082 (fumA, fumC), as in step 9 of module M00009.
Step 6: Fumarate <=> Succinate. Reaction R02164 (sdhA, sdhB, sdhC, sdhD, frdA, frdB, frdC, frdD), as in step 8 of module M00009.
Step 7: Succinate <=> Succinyl-CoA. Reaction R00405 (sucD, sucC), as in step 7 of module M00009.
Step 8: Succinyl-CoA <=> 2-Oxoglutarate. Reaction R01197. No gene is listed for this step.
Step 9: 2-Oxoglutarate <=> Isocitrate. Reaction R00267 (icd), as in step 3 of module M00009.
Step 10: Isocitrate => cis-Aconitate. Reaction R01900 (acnB, acnA), as in step 2 of module M00009.
Step 11: cis-Aconitate => Citrate. Reaction R01325 (acnB, acnA), as in step 2 of module M00009.
Step 12: Citrate => (3S)-Citryl-CoA. Reaction R01322. No gene is listed for this step.
Step 13: (3S)-Citryl-CoA => Oxaloacetate + Acetyl-CoA. Reaction R00354. No gene is listed for this step.

Further reactions:
  Acetyl-CoA => Malonyl-CoA. ATP + Acetyl-CoA + HCO3- <=> ADP + Orthophosphate + Malonyl-CoA (R00742, EC 6.4.1.2). Catalysed by acetyl-CoA carboxylase, biotin carboxylase subunit: accC (CH46_1453); acetyl-CoA carboxylase carboxyl transferase subunit alpha: accA (CH46_4084); acetyl-CoA carboxylase carboxyl transferase subunit beta: accD (CH46_2333); acetyl-CoA carboxylase biotin carboxyl carrier protein: accB (CH46_1454).
  3-Hydroxypropionyl-CoA => Propenoyl-CoA. 3-Hydroxypropionyl-CoA <=> Propenoyl-CoA + H2O (R03045, EC 4.2.1.17). Catalysed by 3-hydroxyacyl-CoA dehydrogenase / enoyl-CoA hydratase / 3-hydroxybutyryl-CoA epimerase: fadJ (CH46_2354); 3-hydroxyacyl-CoA dehydrogenase / enoyl-CoA hydratase / 3-hydroxybutyryl-CoA epimerase / enoyl-CoA isomerase: fadB (CH46_1300).
  Crotonoyl-CoA <=> (S)-3-Hydroxybutanoyl-CoA. (S)-3-Hydroxybutanoyl-CoA <=> Crotonoyl-CoA + H2O (R03026, EC 4.2.1.17). Catalysed by 3-hydroxyacyl-CoA dehydrogenase / enoyl-CoA hydratase / 3-hydroxybutyryl-CoA epimerase: fadJ; 3-hydroxyacyl-CoA dehydrogenase / enoyl-CoA hydratase / 3-hydroxybutyryl-CoA epimerase / enoyl-CoA isomerase: fadB.
  (S)-3-Hydroxybutanoyl-CoA <=> Acetoacetyl-CoA. (S)-3-Hydroxybutanoyl-CoA + NAD+ <=> Acetoacetyl-CoA + NADH + H+ (R01975, EC 1.1.1.35). Catalysed by 3-hydroxyacyl-CoA dehydrogenase / enoyl-CoA hydratase / 3-hydroxybutyryl-CoA epimerase: fadJ; 3-hydroxyacyl-CoA dehydrogenase / enoyl-CoA hydratase / 3-hydroxybutyryl-CoA epimerase / enoyl-CoA isomerase: fadB.
  Hydrogen peroxide => Oxygen. 2 Hydrogen peroxide <=> Oxygen + 2 H2O (R00009, EC 1.11.1.6). Catalysed by catalase: katA (CH46_3925).
  Glycine => L-Serine. 5,10-Methylenetetrahydrofolate + Glycine + H2O <=> Tetrahydrofolate + L-Serine (R00945, EC 2.1.2.1). Catalysed by glycine hydroxymethyltransferase: CH46_2196.
  (S)-Malate <=> Pyruvate. (S)-Malate + NAD+ <=> Pyruvate + CO2 + NADH + H+ (R00214, EC 1.1.1.38). Catalysed by malate dehydrogenase (oxaloacetate-decarboxylating): CH46_3615.
  Acetate => Acetyl-CoA. ATP + Acetate + CoA <=> AMP + Diphosphate + Acetyl-CoA (R00235, EC 6.2.1.1). Catalysed by acetyl-CoA synthetase: acs (CH46_661).
  CO2 => Formate. CO2 + Hydrogen <=> Formate (R12754, EC 1.17.98.5). Catalysed by formate dehydrogenase (hydrogenase) / hydrogen-dependent carbon dioxide reductase: CH46_571.
  10-Formyltetrahydrofolate => 5,10-Methenyltetrahydrofolate. 5,10-Methenyltetrahydrofolate + H2O <=> 10-Formyltetrahydrofolate + H+ (R01655, EC 3.5.4.9). Catalysed by methylenetetrahydrofolate dehydrogenase (NADP+) / methenyltetrahydrofolate cyclohydrolase: folD (CH46_2278).
  5,10-Methenyltetrahydrofolate => 5,10-Methylenetetrahydrofolate. 5,10-Methylenetetrahydrofolate + NADP+ <=> 5,10-Methenyltetrahydrofolate + NADPH (R01220, EC 1.5.1.5). Catalysed by methylenetetrahydrofolate dehydrogenase (NADP+) / methenyltetrahydrofolate cyclohydrolase: folD.
  5,10-Methylenetetrahydrofolate => 5-Methyltetrahydrofolate. 5-Methyltetrahydrofolate + NAD+ <=> 5,10-Methylenetetrahydrofolate + NADH + H+ (R07168, EC 1.5.1.54). Catalysed by methylenetetrahydrofolate reductase (NADH): CH46_624, metF (CH46_799).
  3-Oxopropanoate => Acetyl-CoA. 3-Oxopropanoate + CoA + NAD+ <=> Acetyl-CoA + CO2 + NADH + H+ (R00705, EC 1.2.1.18, 1.2.1.27). Catalysed by malonate-semialdehyde dehydrogenase (acetylating) / methylmalonate-semialdehyde dehydrogenase: mmsA (CH46_2539).
  3-Oxopropanoate => Acetyl-CoA. 3-Oxopropanoate + CoA + NADP+ <=> Acetyl-CoA + CO2 + NADPH + H+ (R00706, EC 1.2.1.18). Catalysed by malonate-semialdehyde dehydrogenase (acetylating) / methylmalonate-semialdehyde dehydrogenase: mmsA.
  2-Dehydro-3-deoxy-D-gluconate => 2-Dehydro-3-deoxy-6-phospho-D-gluconate. ATP + 2-Dehydro-3-deoxy-D-gluconate <=> ADP + 2-Dehydro-3-deoxy-6-phospho-D-gluconate (R01541, EC 2.7.1.45). Catalysed by 2-dehydro-3-deoxygluconokinase: CH46_1067.
  Oxaloacetate => Phosphoenolpyruvate. ATP + Oxaloacetate <=> ADP + Phosphoenolpyruvate + CO2 (R00341, EC 4.1.1.49). Catalysed by phosphoenolpyruvate carboxykinase (ATP): pckA (CH46_778).
  (S)-Malate <=> Pyruvate + CO2. (S)-Malate + NADP+ <=> Pyruvate + CO2 + NADPH + H+ (R00216, EC 1.1.1.40). Catalysed by malate dehydrogenase (oxaloacetate-decarboxylating)(NADP+): CH46_2066.
  D-Ribose 5-phosphate <=> 5-Phospho-alpha-D-ribose 1-diphosphate. ATP + D-Ribose 5-phosphate <=> AMP + 5-Phospho-alpha-D-ribose 1-diphosphate (R01049, EC 2.7.6.1). Catalysed by ribose-phosphate pyrophosphokinase: prs (CH46_3099).
  (Z)-But-2-ene-1,2,3-tricarboxylate <=> (2S,3R)-3-Hydroxybutane-1,2,3-tricarboxylate. (2S,3R)-3-Hydroxybutane-1,2,3-tricarboxylate <=> (Z)-But-2-ene-1,2,3-tricarboxylate + H2O (R04425, EC 4.2.1.99). Catalysed by aconitate hydratase 2 / 2-methylisocitrate dehydratase: acnB; aconitate hydratase A / 2-methylisocitrate dehydratase: acnA.
  Crotonoyl-CoA => Butanoyl-CoA. Butanoyl-CoA + NAD+ <=> Crotonoyl-CoA + NADH + H+ (R01171, EC 1.3.1.44). Catalysed by enoyl-[acyl-carrier protein] reductase / trans-2-enoyl-CoA reductase (NAD+): CH46_944.
  2-Oxoglutarate => Succinyl-CoA. 2-Oxoglutarate + CoA + NAD+ <=> Succinyl-CoA + CO2 + NADH + H+ (R08549, EC 1.2.1.105). Catalysed by 2-oxoglutarate dehydrogenase E1 component: sucA; dihydrolipoyl dehydrogenase: CH46_1140, lpdA; 2-oxoglutarate dehydrogenase E2 component (dihydrolipoamide succinyltransferase): sucB.
  alpha-D-Glucose 6-phosphate <=> beta-D-Fructose 6-phosphate (R02740, EC 5.3.1.9). Catalysed by glucose-6-phosphate isomerase: pgi.
  L-Serine => Ammonia + Pyruvate. L-Serine <=> Pyruvate + Ammonia (R00220, EC 4.3.1.17, 4.3.1.19). Catalysed by L-serine dehydratase: CH46_3352; threonine dehydratase: ilvA (CH46_1167), CH46_962.
  Formate => CO2. Formate + NAD+ <=> H+ + CO2 + NADH (R00519, EC 1.17.1.9). Catalysed by formate dehydrogenase major subunit: CH46_992, fdnG (CH46_993); formate dehydrogenase iron-sulfur subunit: fdxH (CH46_994); formate dehydrogenase subunit gamma: CH46_995.
  D-Gluconic acid => 6-Phospho-D-gluconate. ATP + D-Gluconic acid <=> ADP + 6-Phospho-D-gluconate (R01737, EC 2.7.1.12). Catalysed by gluconokinase: CH46_1103, CH46_2574.
  Formaldehyde => Formate. S-Formylglutathione + H2O <=> Formate + Glutathione (R00527, EC 3.1.2.12). Catalysed by S-formylglutathione hydrolase: fghA (CH46_3625).
  Formaldehyde => Formate. S-(Hydroxymethyl)glutathione + NAD+ <=> S-Formylglutathione + NADH + H+ (R06983, EC 1.1.1.284). Catalysed by S-(hydroxymethyl)glutathione dehydrogenase / alcohol dehydrogenase: CH46_3624.
  Formaldehyde => 5,10-Methylenetetrahydromethanopterin. 5,6,7,8-Tetrahydromethanopterin + Formaldehyde <=> 5,10-Methylenetetrahydromethanopterin + H2O (R08058, EC 4.2.1.147). Catalysed by 5,6,7,8-tetrahydromethanopterin hydro-lyase: fae (CH46_2648).

Modules complete in this genome:
  Serine biosynthesis, glycerate-3P => serine (M00020)
  Cysteine biosynthesis, serine => cysteine (M00021)
  Citrate cycle, first carbon oxidation, oxaloacetate => 2-oxoglutarate (M00010)
  Citrate cycle, second carbon oxidation, 2-oxoglutarate => oxaloacetate (M00011)
  Glyoxylate cycle (M00012)
  Glycolysis, core module involving three-carbon compounds (M00002)
  Pentose phosphate pathway (Pentose phosphate cycle) (M00004)
  PRPP biosynthesis, ribose-5P => PRPP (M00005)
  Pentose phosphate pathway, oxidative phase, glucose-6P => ribulose-5P (M00006)
  Glycolysis (Embden-Meyerhof pathway), glucose => pyruvate (M00001)
  Pentose phosphate pathway, non-oxidative phase, fructose-6P => ribose-5P (M00007)
  Entner-Doudoroff pathway, glucose-6P => glyceraldehyde-3P + pyruvate (M00008)
  Citrate cycle (TCA cycle, Krebs cycle) (M00009)
  Glycine cleavage system (M00621)
  Phosphate acetyltransferase-acetate kinase pathway, acetyl-CoA => acetate (M00579)
  CAM (Crassulacean acid metabolism), dark (M00168)
  Pyruvate oxidation, pyruvate => acetyl-CoA (M00307)
